Fructose and mannose metabolism in Escherichia coli O104 H4 str 11 04080
Subsystem of AGORA2 Escherichia coli O104 H4 str 11 04080, a genome-scale metabolic model of Escherichia coli O104 H4 str 11 04080, version 2.01. It holds 33 reactions and 53 genes.

reaction | equation | compartment | EC | gene rule | PMID
Alditol:NADP+ 1-oxidoreductase | Glycitol + NADP+ <-> Aldose + H+ + NADPH | cytosol | - | WP_001058807.1 | -
Alditol:NAD+ 1-oxidoreductase | Glycitol + NAD+ <-> Aldose + H+ + NADH | cytosol | - | WP_001058807.1 | -
alpha-D-Glucose:NADP+ 1-oxidoreductase | NADP+ + D-glucitol <-> D-glucose + H+ + NADPH | cytosol | - | WP_001058807.1 | -
xylose isomerase | D-glucose <-> D-Fructose | cytosol | 5.3.1.5 | (WP_001149592.1 or BAE59_RS06425) or (WP_000789986.1 or BAE59_RS10565) | -
D-Fructose 2-phosphate phosphatase | beta-D-Fructose 2-phosphate + H2O <-> D-Fructose + H+ + phosphate | cytosol | - | WP_001299673.1 | -
Hexokinase (D-Fructose:ATP) | ATP + D-Fructose -> ADP + D-Fructose 6-phosphate + H+ | cytosol | 2.7.1.1, 2.7.1.4 | - | -
ADP:D-fructose-6-phosphate 1-phosphotransferase | ADP + D-Fructose 6-phosphate <-> AMP + D-Fructose 1,6-bisphosphate + H+ | cytosol | - | BAE59_RS12240 or BAE59_RS07755 or WP_000350265.1 or WP_000160872.1 or WP_001300603.1 | -
mannitol-1-phosphate 5-dehydrogenase | D-Mannitol 1-phosphate + NAD+ <-> D-Fructose 6-phosphate + H+ + NADH | cytosol | 1.1.1.17 | (BAE59_RS06625 or WP_071589002.1 or WP_000645424.1 or WP_071525581.1 or WP_071524575.1) or (WP_000645424.1 or WP_071589002.1 or BAE59_RS06625 or WP_071525581.1 or WP_071524575.1) | -
Mannose-6-Phosphate Isomerase | D-Mannose 6-phosphate <-> D-Fructose 6-phosphate | cytosol | 5.3.1.8 | BAE59_RS17880 or BAE59_RS24290 or WP_001170701.1 | -
sorbitol-6-phosphate dehydrogenase | NAD+ + D-Sorbitol 6-phosphate <-> D-Fructose 6-phosphate + H+ + NADH | cytosol | 1.1.1.140 | BAE59_RS01280 or BAE59_RS01280 | -
Ketohexokinase | ATP + D-Fructose -> ADP + D-Fructose 1-phosphate + H+ | cytosol | 2.7.1.3 | BAE59_RS10295 | -
D-Fructose 1-Phosphate D-Glyceraldehyde-3-Phosphate-Lyase | D-Fructose 1-phosphate <-> Dihydroxyacetone phosphate + D-Glyceraldehyde | cytosol | 4.1.2.13 | BAE59_RS02510 | -
L-fuculose 1-phosphate aldolase | L-Fuculose 1-phosphate <-> Dihydroxyacetone phosphate + (S)-lactaldehyde | cytosol | 4.1.2.17 | BAE59_RS01815 or BAE59_RS04040 | -
Rhamnulose-1-phosphate aldolase | L-Rhamnulose 1-phosphate <-> Dihydroxyacetone phosphate + (S)-lactaldehyde | cytosol | 4.1.2.19 | BAE59_RS09880 or WP_001179764.1 | -
Triokinase | ATP + D-Glyceraldehyde -> ADP + Glyceraldehyde 3-phosphate + H+ | cytosol | 2.7.1.28 | WP_001299416.1 or WP_000706355.1 or BAE59_RS15600 | -
alpha-D-mannosyl-3-phosphoglycerate phosphohydrolase | 2-(alpha-D-Mannosyl)-3-phosphoglycerate + H2O <-> H+ + 2(alpha-D-Mannosyl)-D-glycerate + phosphate | cytosol | - | WP_000213425.1 | -
ATP:erythritol 4-phosphotransferase | ATP + Erythritol <-> ADP + D-Erythritol 4-phosphate | cytosol | - | BAE59_RS10005 or WP_000136788.1 | -
Fructose-2, 6-Bisphosphate 2-Phosphatase | beta-D-fructofuranose 2,6-bisphosphate(4-) + H2O -> D-Fructose 6-phosphate + phosphate | cytosol | 3.1.3.46 | BAE59_RS15440 | -
L-fucose isomerase | L-fucose <-> L-fuculose | cytosol | 5.3.1.25 | BAE59_RS01825 or WP_000724173.1 | -
L-fuculokinase | ATP + L-fuculose -> ADP + L-Fuculose 1-phosphate + H+ | cytosol | 2.7.1.51 | WP_000808376.1 or BAE59_RS01830 | -
Fucokinase | ATP + L-fucose -> ADP + L-Fucose 1-phosphate + H+ | cytosol | 2.7.1.52 | WP_000091263.1 or BAE59_RS24895 | -
Hexokinase (D-Mannose:ATP) | ATP + D-Mannose -> ADP + H+ + D-Mannose 6-phosphate | cytosol | 2.7.1.1, 2.7.1.7 | - | -
Phosphomannomutase | D-Mannose 1-phosphate <-> D-Mannose 6-phosphate | cytosol | 5.4.2.8 | BAE59_RS24285 | -
Mannose-1-Phosphate Guanylyltransferase (GDP) | GDP + H+ + D-Mannose 1-phosphate -> GDP-alpha-D-mannose(2-) + phosphate | cytosol | 2.7.7.22 | BAE59_RS24290 or BAE59_RS24290 | -
GDP-D-Mannose Dehydratase | GDP-alpha-D-mannose(2-) -> GDP-4-dehydro-6-deoxy-alpha-D-mannose(2-) + H2O | cytosol | 4.2.1.47 | BAE59_RS24310 or WP_000048190.1 | -
GDP-L-Fucose Synthase | GDP-4-dehydro-6-deoxy-alpha-D-mannose(2-) + H+ + NADPH -> GDP-L-fucose(2-) + NADP+ | cytosol | 1.1.1.271 | BAE59_RS24305 | -
Alpha-galactosidase (EC 3.2.1.22) | H2O + mannotriose (beta-1,4) <-> D-Galactose + Melibiose | cytosol | 3.2.1.22 | BAE59_RS11045 | -
mannitol 1 phosphatase | H2O + D-Mannitol 1-phosphate -> D-Mannitol + phosphate | cytosol | - | BAE59_RS20190 | -
L-rhamnose isomerase | L-Rhamnose <-> L-Rhamnulose | cytosol | 5.3.1.14 | (WP_001325794.1 or BAE59_RS09885) or (WP_001325794.1 or BAE59_RS09885) | -
rhamnulokinase | ATP + L-Rhamnulose -> ADP + H+ + L-Rhamnulose 1-phosphate | cytosol | 2.7.1.5 | WP_000144117.1 or BAE59_RS09890 | -
salicylaldehyde:NAD+ oxidoreductase | H2O + NAD+ + Salicylaldehyde <-> 2 H+ + NADH + Salicylic acid, o-Hydroxybenzoic acid | cytosol | - | WP_001289162.1 or WP_000799956.1 or BAE59_RS05545 | -
L-sorbose 1-phosphate reductase | NADPH + L-Sorbose 1-phosphate <-> NADP+ + D-Sorbitol 6-phosphate | cytosol | 1.1.1.- | WP_000853221.1 | -
Xylitol:NADP+ oxidoreductase | NADP+ + xylitol <-> H+ + NADPH + aldehydo-D-xylose | cytosol | 1.1.1.179 | WP_001058807.1 | -

Genes: BAE59_RS12240, BAE59_RS07755, WP_000350265.1, WP_000160872.1, WP_001300603.1, WP_001058807.1, WP_000213425.1, WP_001299673.1, BAE59_RS10005, WP_000136788.1, BAE59_RS02510, BAE59_RS15440, BAE59_RS01825, WP_000724173.1, WP_000808376.1, BAE59_RS01830, BAE59_RS01815, BAE59_RS04040, WP_000091263.1, BAE59_RS24895, BAE59_RS24305, BAE59_RS24310, WP_000048190.1, BAE59_RS10295, BAE59_RS06625, WP_071589002.1, WP_000645424.1, WP_071525581.1, WP_071524575.1, BAE59_RS24290, BAE59_RS17880, WP_001170701.1, BAE59_RS11045, BAE59_RS20190, BAE59_RS24285, WP_001325794.1, BAE59_RS09885, WP_000144117.1, BAE59_RS09890, BAE59_RS09880, WP_001179764.1, BAE59_RS01280, WP_001289162.1, WP_000799956.1, BAE59_RS05545, WP_000853221.1, WP_001299416.1, WP_000706355.1, BAE59_RS15600, WP_001149592.1, BAE59_RS06425, WP_000789986.1, BAE59_RS10565